Caprolactam degradation - Stenotrophomonas maltophilia D457
KEGG pathway smz00930
Organism: Stenotrophomonas maltophilia D457 (Prokaryotes > Bacteria > other Gammaproteobacteria > Stenotrophomonas)
The steps and any description are KEGG's general ones. This genome's genes are matched to them by orthology.
Class: Metabolism > Xenobiotics biodegradation and metabolism

Reactions
* 5-Carboxy-2-pentenoyl-CoA => (3S)-3-Hydroxyadipyl-CoA. 5-Carboxy-2-pentenoyl-CoA + H2O <=> (3S)-3-Hydroxyadipyl-CoA (R06942, EC 4.2.1.17). Catalysed by 3-hydroxyacyl-CoA dehydrogenase / enoyl-CoA hydratase / 3-hydroxybutyryl-CoA epimerase: SMD_3133.
* (3S)-3-Hydroxyadipyl-CoA => 3-Oxoadipyl-CoA. (3S)-3-Hydroxyadipyl-CoA + NAD+ <=> 3-Oxoadipyl-CoA + NADH + H+ (R06941, EC 1.1.1.35). Catalysed by 3-hydroxyacyl-CoA dehydrogenase / enoyl-CoA hydratase / 3-hydroxybutyryl-CoA epimerase: SMD_3133.
